AGORA2 Desulfitobacterium hafniense PCP 1: Transport, extracellular (part 1 of 2)
Organism: Desulfitobacterium hafniense PCP 1
146 reactions and 149 genes.

reaction | equation | compartment | EC | gene rule | PMID
3-Hydroxyphenylacetate transport in via proton symport reversible | 3-Hydroxyphenylacetate [extracellular space] + H+ [extracellular space] <=> 3-Hydroxyphenylacetate [cytosol] + H+ [cytosol] | several | - | - | -
(3,4-dihydroxyphenyl)acetate transport in via proton symport reversible | (3,4-dihydroxyphenyl)acetate [extracellular space] + H+ [extracellular space] <=> (3,4-dihydroxyphenyl)acetate [cytosol] + H+ [cytosol] | several | - | - | -
5-aminosalicylic acid permease | 5-Aminosalicylic Acid (Mesalamine) [extracellular space] <=> 5-Aminosalicylic Acid (Mesalamine) [cytosol] | several | - | - | -
N-Acetyl-5-Aminosalicylic Acid permease | N-Acetyl-5-Aminosalicylic Acid [cytosol] <=> N-Acetyl-5-Aminosalicylic Acid [extracellular space] | several | - | - | -
Acetaldehyde Reversible Transport | Acetaldehyde [extracellular space] <=> Acetaldehyde [cytosol] | several | - | - | -
N-Acetylisoniazid permease | N-Acetylisoniazid [cytosol] <=> N-Acetylisoniazid [extracellular space] | several | - | - | -
acetate transporter | Acetate [extracellular space] <=> Acetate [cytosol] | several | - | - | -
Adenosylcobalamin transport via ABC system | Adenosylcobalamin [extracellular space] + ATP [cytosol] + H2O [cytosol] => Adenosylcobalamin [cytosol] + ADP [cytosol] + H+ [cytosol] + phosphate [cytosol] | several | - | A37Y_RS0118920 and A37Y_RS0118930 and (A37Y_RS0103990 or A37Y_RS0118925) | -
L-alanyl-L-aspartate transport via ABC system | L-alanyl-L-aspartate [extracellular space] + ATP [cytosol] + H2O [cytosol] => ADP [cytosol] + L-alanyl-L-aspartate [cytosol] + H+ [cytosol] + phosphate [cytosol] | several | - | (A37Y_RS0109540 or A37Y_RS0115250 or A37Y_RS0122000 or A37Y_RS0110205) or A37Y_RS0109530 or (A37Y_RS0109535 or A37Y_RS0115255 or A37Y_RS0110210 or A37Y_RS0122620 or A37Y_RS0119650 or A37Y_RS0122005) or (A37Y_RS0110225 or A37Y_RS0122655 or A37Y_RS0124085 or A37Y_RS28010 or A37Y_RS0122020) or (A37Y_RS0122625 or A37Y_RS0109545) | -
L-alanyl-L-glutamine transport via ABC system | L-alanyl-L-glutamine [extracellular space] + ATP [cytosol] + H2O [cytosol] => ADP [cytosol] + L-alanyl-L-glutamine [cytosol] + H+ [cytosol] + phosphate [cytosol] | several | - | (A37Y_RS0109540 or A37Y_RS0122000 or A37Y_RS0110205 or A37Y_RS0115250) or A37Y_RS0109530 or (A37Y_RS0122005 or A37Y_RS0122620 or A37Y_RS0119650 or A37Y_RS0110210 or A37Y_RS0109535 or A37Y_RS0115255) or (A37Y_RS0124085 or A37Y_RS0122655 or A37Y_RS28010 or A37Y_RS0122020 or A37Y_RS0110225) or (A37Y_RS0109545 or A37Y_RS0122625) | -
L-alanyl-L-glutamate transport via ABC system | L-alanyl-L-glutamate [extracellular space] + ATP [cytosol] + H2O [cytosol] => ADP [cytosol] + L-alanyl-L-glutamate [cytosol] + H+ [cytosol] + phosphate [cytosol] | several | - | (A37Y_RS0110205 or A37Y_RS0122000 or A37Y_RS0115250 or A37Y_RS0109540) or A37Y_RS0109530 or (A37Y_RS0109535 or A37Y_RS0115255 or A37Y_RS0110210 or A37Y_RS0122620 or A37Y_RS0119650 or A37Y_RS0122005) or (A37Y_RS28010 or A37Y_RS0122020 or A37Y_RS0122655 or A37Y_RS0124085 or A37Y_RS0110225) or (A37Y_RS0109545 or A37Y_RS0122625) | -
L-alanylglycine transport via ABC system | L-alanylglycine [extracellular space] + ATP [cytosol] + H2O [cytosol] => ADP [cytosol] + L-alanylglycine [cytosol] + H+ [cytosol] + phosphate [cytosol] | several | - | (A37Y_RS0109540 or A37Y_RS0122000 or A37Y_RS0115250 or A37Y_RS0110205) or A37Y_RS0109530 or (A37Y_RS0122005 or A37Y_RS0119650 or A37Y_RS0122620 or A37Y_RS0110210 or A37Y_RS0115255 or A37Y_RS0109535) or (A37Y_RS0122020 or A37Y_RS28010 or A37Y_RS0124085 or A37Y_RS0122655 or A37Y_RS0110225) or (A37Y_RS0109545 or A37Y_RS0122625) | -
L-alanyl-L-histidine transport via ABC system | L-alanyl-L-histidine [extracellular space] + ATP [cytosol] + H2O [cytosol] => ADP [cytosol] + L-alanyl-L-histidine [cytosol] + H+ [cytosol] + phosphate [cytosol] | several | - | (A37Y_RS0110205 or A37Y_RS0122000 or A37Y_RS0115250 or A37Y_RS0109540) or A37Y_RS0109530 or (A37Y_RS0109535 or A37Y_RS0115255 or A37Y_RS0110210 or A37Y_RS0122620 or A37Y_RS0119650 or A37Y_RS0122005) or (A37Y_RS0110225 or A37Y_RS0124085 or A37Y_RS0122655 or A37Y_RS0122020 or A37Y_RS28010) or (A37Y_RS0122625 or A37Y_RS0109545) | -
L-alanyl-L-leucine transport via ABC system | L-alanyl-L-leucine [extracellular space] + ATP [cytosol] + H2O [cytosol] => ADP [cytosol] + L-alanyl-L-leucine [cytosol] + H+ [cytosol] + phosphate [cytosol] | several | - | (A37Y_RS0109540 or A37Y_RS0110205 or A37Y_RS0122000 or A37Y_RS0115250) or A37Y_RS0109530 or (A37Y_RS0122005 or A37Y_RS0119650 or A37Y_RS0122620 or A37Y_RS0110210 or A37Y_RS0115255 or A37Y_RS0109535) or (A37Y_RS0110225 or A37Y_RS28010 or A37Y_RS0122020 or A37Y_RS0122655 or A37Y_RS0124085) or (A37Y_RS0109545 or A37Y_RS0122625) | -
L-alanyl-L-threonine transport via ABC system | L-alanyl-L-threonine [extracellular space] + ATP [cytosol] + H2O [cytosol] => ADP [cytosol] + L-alanyl-L-threonine [cytosol] + H+ [cytosol] + phosphate [cytosol] | several | - | (A37Y_RS0122000 or A37Y_RS0115250 or A37Y_RS0110205 or A37Y_RS0109540) or A37Y_RS0109530 or (A37Y_RS0110210 or A37Y_RS0115255 or A37Y_RS0109535 or A37Y_RS0122005 or A37Y_RS0119650 or A37Y_RS0122620) or (A37Y_RS0122655 or A37Y_RS0124085 or A37Y_RS0122020 or A37Y_RS28010 or A37Y_RS0110225) or (A37Y_RS0109545 or A37Y_RS0122625) | -
Allatoin transport in via proton symport | Allantoin [extracellular space] + H+ [extracellular space] <=> Allantoin [cytosol] + H+ [cytosol] | several | - | A37Y_RS0109840 or A37Y_RS0113570 | -
L-arabinose transport via ABC system | L-arabinose [extracellular space] + ATP [cytosol] + H2O [cytosol] => ADP [cytosol] + L-arabinose [cytosol] + H+ [cytosol] + phosphate [cytosol] | several | 3.6.3.17 | A37Y_RS0115570 or A37Y_RS0101160 | -
arsenobetaine transport in via ABC system | Arsenobetaine [extracellular space] + ATP [cytosol] + H2O [cytosol] => ADP [cytosol] + Arsenobetaine [cytosol] + H+ [cytosol] + phosphate [cytosol] | several | - | A37Y_RS0123010 and A37Y_RS0123020 and A37Y_RS0123015 | -
arsenobetaine transport in via proton symport | Arsenobetaine [extracellular space] + H+ [extracellular space] <=> Arsenobetaine [cytosol] + H+ [cytosol] | several | - | A37Y_RS0101495 or A37Y_RS0106425 | -
L-asparagine reversible transport via proton symport | L-asparagine [extracellular space] + H+ [extracellular space] <=> L-asparagine [cytosol] + H+ [cytosol] | several | - | - | -
Transport of (R)-3-hydroxybutanoate [extraorganism-cytosol](passive) | (R)-3-hydroxybutyrate [extracellular space] <=> (R)-3-hydroxybutyrate [cytosol] | several | - | A37Y_RS0104890 | -
Biotin transport via ABC system | ATP [cytosol] + Biotin [extracellular space] + H2O [cytosol] => ADP [cytosol] + Biotin [cytosol] + H+ [cytosol] + phosphate [cytosol] | several | - | A37Y_RS0112225 | -
butanesulfonate transport via ABC system | ATP [cytosol] + butanesulfonate [extracellular space] + H2O [cytosol] => ADP [cytosol] + butanesulfonate [cytosol] + H+ [cytosol] + phosphate [cytosol] | several | - | A37Y_RS0116985 and A37Y_RS0116995 and (A37Y_RS0116990 or A37Y_RS0114390 or A37Y_RS0102265) | -
Butyrate Transport via Proton Symport, Reversible | Butyrate [extracellular space] + H+ [extracellular space] <=> Butyrate [cytosol] + H+ [cytosol] | several | - | - | -
Benzamide transport via proton symport | Benzamide [extracellular space] + H+ [extracellular space] <=> Benzamide [cytosol] + H+ [cytosol] | several | - | - | -
beta-glucuronidase reaction product export Benzoate | benzoate [cytosol] => benzoate [extracellular space] | several | - | - | -
Calcium transport via proton antiport, irreversible | calcium(2+) [extracellular space] + H+ [cytosol] => calcium(2+) [cytosol] + H+ [extracellular space] | several | - | - | -
Cob(1)alamin transport via ABC system | ATP [cytosol] + Cob(I)alamin [extracellular space] + H2O [cytosol] => ADP [cytosol] + Cob(I)alamin [cytosol] + H+ [cytosol] + phosphate [cytosol] | several | 3.6.3.33 | A37Y_RS0118930 and unknown gene and A37Y_RS0118920 and (A37Y_RS0118925 or A37Y_RS0103990) | -
Cob(II)alamin transport via ABC system | ATP [cytosol] + Cob(II)alamin [extracellular space] + H2O [cytosol] => ADP [cytosol] + Cob(II)alamin [cytosol] + H+ [cytosol] + phosphate [cytosol] | several | - | A37Y_RS0118920 and A37Y_RS0118930 and (A37Y_RS0118925 or A37Y_RS0103990) | -
cadmium transport out via ABC system | ATP [cytosol] + Cadmium [cytosol] + H2O [cytosol] => ADP [cytosol] + Cadmium [extracellular space] + H+ [cytosol] + phosphate [cytosol] | several | 3.6.3.3, 3.6.3.46 | A37Y_RS0102425 or A37Y_RS0116110 or A37Y_RS0116105 or A37Y_RS0120885 or A37Y_RS0106950 | -
cellobiose transport via PEPPyr PTS | cellobiose [extracellular space] + Phosphoenolpyruvate [cytosol] => 6-Phospho-beta-D-glucosyl-(1,4)-D-glucose [cytosol] + Pyruvate [cytosol] | several | - | A37Y_RS0103250 and unknown gene | -
Transport of Pyruvate Reversible via Proton Symport | H+ [extracellular space] + Pyruvate [extracellular space] <=> H+ [cytosol] + Pyruvate [cytosol] | several | - | - | -
L-cysteinylglycine transport via ABC system | ATP [cytosol] + L-cysteinylglycine [extracellular space] + H2O [cytosol] => ADP [cytosol] + L-cysteinylglycine [cytosol] + H+ [cytosol] + phosphate [cytosol] | several | - | (A37Y_RS0110205 or A37Y_RS0122000 or A37Y_RS0115250 or A37Y_RS0109540) or A37Y_RS0109530 or (A37Y_RS0110210 or A37Y_RS0115255 or A37Y_RS0109535 or A37Y_RS0122005 or A37Y_RS0119650 or A37Y_RS0122620) or (A37Y_RS0122655 or A37Y_RS0124085 or A37Y_RS0122020 or A37Y_RS28010 or A37Y_RS0110225) or (A37Y_RS0122625 or A37Y_RS0109545) | -
choline transport via ABC system | ATP [cytosol] + Choline [extracellular space] + H2O [cytosol] => ADP [cytosol] + Choline [cytosol] + H+ [cytosol] + phosphate [cytosol] | several | - | A37Y_RS0124665 | -
choline transport via proton symport, reversible | Choline [extracellular space] + H+ [extracellular space] <=> Choline [cytosol] + H+ [cytosol] | several | - | A37Y_RS0126065 or A37Y_RS0106450 | -
Choline ABC transport | ATP [cytosol] + Choline sulfate [extracellular space] + H2O [cytosol] => ADP [cytosol] + Choline sulfate [cytosol] + H+ [cytosol] + phosphate [cytosol] | several | - | A37Y_RS0124665 | -
CO2 Transporter via Diffusion | CO2 [extracellular space] <=> CO2 [cytosol] | several | - | - | -
cobalt transport in/out via permease (no H+) | Co2+ [cytosol] <=> Co2+ [extracellular space] | several | - | A37Y_RS0117725 | -
cytosine transport inout via proton symporter | cytosine [extracellular space] + H+ [extracellular space] <=> cytosine [cytosol] + H+ [cytosol] | several | - | A37Y_RS0109840 or A37Y_RS0113570 | -
M-diaminopimelic acid ABC transport | meso-2,6-Diaminoheptanedioate [extracellular space] + ATP [cytosol] + H2O [cytosol] => meso-2,6-Diaminoheptanedioate [cytosol] + ADP [cytosol] + H+ [cytosol] + phosphate [cytosol] | several | - | - | -
Gemcitabine (2,2-difluorodeoxycytidine) Purine nucleoside ABC transporter | ATP [cytosol] + Gemcitabine [extracellular space] + H2O [cytosol] => ADP [cytosol] + Gemcitabine [cytosol] + H+ [cytosol] + phosphate [cytosol] | several | - | - | -
2,2-Difluorodeoxyuridine export | 2,2-Difluorodeoxyuridine [cytosol] => 2,2-Difluorodeoxyuridine [extracellular space] | several | - | - | -
Deoxyribose transport via ABC system | ATP [cytosol] + 2-deoxy-D-ribose [extracellular space] + H2O [cytosol] => ADP [cytosol] + 2-deoxy-D-ribose [cytosol] + H+ [cytosol] + phosphate [cytosol] | several | - | unknown genes and A37Y_RS0108975 | -
ethanesulfonate transport via ABC system | ATP [cytosol] + ethanesulfonate [extracellular space] + H2O [cytosol] => ADP [cytosol] + ethanesulfonate [cytosol] + H+ [cytosol] + phosphate [cytosol] | several | - | A37Y_RS0116995 and (A37Y_RS0114390 or A37Y_RS0116990 or A37Y_RS0102265) and A37Y_RS0116985 | -
ethanol reversible transport via proton symport | Ethanol [extracellular space] + H+ [extracellular space] <=> Ethanol [cytosol] + H+ [cytosol] | several | - | - | -
iron (II) transport via ABC system | ATP [cytosol] + Fe2+ [extracellular space] + H2O [cytosol] => ADP [cytosol] + Fe2+ [cytosol] + H+ [cytosol] + phosphate [cytosol] | several | - | A37Y_RS0110690 or A37Y_RS0120665 or A37Y_RS0120660 or A37Y_RS0117900 | -
iron (III) transport via ABC system | ATP [cytosol] + Fe3+ [extracellular space] + H2O [cytosol] => ADP [cytosol] + Fe3+ [cytosol] + H+ [cytosol] + phosphate [cytosol] | several | 3.6.3.30 | - | -
Ferrichrome transport via ABC module | ATP [cytosol] + Ferrichrome [extracellular space] + H2O [cytosol] => ADP [cytosol] + Ferrichrome [cytosol] + H+ [cytosol] + phosphate [cytosol] | several | - | A37Y_RS0101945 and unknown genes | -
iron (III) dicitrate transport via ABC system | ATP [cytosol] + 2 Citrate [extracellular space] + Fe3+ [extracellular space] + H2O [cytosol] => ADP [cytosol] + 2 Citrate [cytosol] + Fe3+ [cytosol] + H+ [cytosol] + phosphate [cytosol] | several | - | A37Y_RS0101930 or A37Y_RS0107300 or A37Y_RS0107295 | -
formate transport in via proton symport | Formate [extracellular space] + H+ [extracellular space] <=> Formate [cytosol] + H+ [cytosol] | several | - | A37Y_RS0121505 | -
fumarate reversible transport via symport | Fumarate [extracellular space] + H+ [extracellular space] <=> Fumarate [cytosol] + H+ [cytosol] | several | - | (A37Y_RS0112585 or A37Y_RS0104720 or A37Y_RS0101820 or A37Y_RS0112580) or A37Y_RS0115240 | -
Glycoaldehydye reversible transport | glycolaldehyde [extracellular space] <=> glycolaldehyde [cytosol] | several | - | - | -
D-glucose transport via ABC system | ATP [cytosol] + D-glucose [extracellular space] + H2O [cytosol] => ADP [cytosol] + D-glucose [cytosol] + H+ [cytosol] + phosphate [cytosol] | several | 3.6.3.17 | A37Y_RS0115570 or A37Y_RS0101160 | -
L-glutamine transport via ABC system | ATP [cytosol] + L-glutamine [extracellular space] + H2O [cytosol] => ADP [cytosol] + L-glutamine [cytosol] + H+ [cytosol] + phosphate [cytosol] | several | 3.6.3.21 | A37Y_RS0103780 and (A37Y_RS0112465 or A37Y_RS0103790 or A37Y_RS0105250) and (A37Y_RS0112480 or A37Y_RS0103785 or A37Y_RS0105065) | -
Na+/glutamate symport (reversible) | L-glutamate [extracellular space] + Sodium [extracellular space] <=> L-glutamate [cytosol] + Sodium [cytosol] | several | - | A37Y_RS0115810 | -
Glycyl-L-asparagine transport via ABC system | ATP [cytosol] + Glycyl-L-asparagine [extracellular space] + H2O [cytosol] => ADP [cytosol] + Glycyl-L-asparagine [cytosol] + H+ [cytosol] + phosphate [cytosol] | several | - | (A37Y_RS0109540 or A37Y_RS0110205 or A37Y_RS0122000 or A37Y_RS0115250) or A37Y_RS0109530 or (A37Y_RS0122005 or A37Y_RS0119650 or A37Y_RS0122620 or A37Y_RS0110210 or A37Y_RS0115255 or A37Y_RS0109535) or (A37Y_RS0124085 or A37Y_RS0122655 or A37Y_RS28010 or A37Y_RS0122020 or A37Y_RS0110225) or (A37Y_RS0109545 or A37Y_RS0122625) | -
Glycyl-L-aspartate transport via ABC system | ATP [cytosol] + Glycyl-L-aspartate [extracellular space] + H2O [cytosol] => ADP [cytosol] + Glycyl-L-aspartate [cytosol] + H+ [cytosol] + phosphate [cytosol] | several | - | (A37Y_RS0110205 or A37Y_RS0122000 or A37Y_RS0115250 or A37Y_RS0109540) or A37Y_RS0109530 or (A37Y_RS0122005 or A37Y_RS0122620 or A37Y_RS0119650 or A37Y_RS0110210 or A37Y_RS0109535 or A37Y_RS0115255) or (A37Y_RS0110225 or A37Y_RS0122020 or A37Y_RS28010 or A37Y_RS0124085 or A37Y_RS0122655) or (A37Y_RS0122625 or A37Y_RS0109545) | -
Glycine betaine transport via ABC system | ATP [cytosol] + glycine betaine [extracellular space] + H2O [cytosol] => ADP [cytosol] + glycine betaine [cytosol] + H+ [cytosol] + phosphate [cytosol] | several | - | (A37Y_RS0123020 and A37Y_RS0123010 and A37Y_RS0123015) or A37Y_RS0116770 or (A37Y_RS0124675 or A37Y_RS0124670) or A37Y_RS0123020 | -
Glycine betaine transport via proton symport, reversible | glycine betaine [extracellular space] + H+ [extracellular space] <=> glycine betaine [cytosol] + H+ [cytosol] | several | - | A37Y_RS0106450 or (A37Y_RS0101495 or A37Y_RS0106425) | -
glycerol-3-phosphate transport in via proton symport | Glycerol 3-phosphate [extracellular space] + H+ [extracellular space] <=> Glycerol 3-phosphate [cytosol] + H+ [cytosol] | several | - | A37Y_RS0123905 | -
glycolate transport via proton symport, reversible | glycolate [extracellular space] + H+ [extracellular space] <=> glycolate [cytosol] + H+ [cytosol] | several | - | A37Y_RS0118130 | -
Gly-Cys ABC transporter | ATP [cytosol] + Gly-Cys [extracellular space] + H2O [cytosol] => ADP [cytosol] + Gly-Cys [cytosol] + H+ [cytosol] + phosphate [cytosol] | several | - | (A37Y_RS0109540 or A37Y_RS0115250 or A37Y_RS0122000 or A37Y_RS0110205) or A37Y_RS0109530 or (A37Y_RS0115255 or A37Y_RS0109535 or A37Y_RS0110210 or A37Y_RS0119650 or A37Y_RS0122620 or A37Y_RS0122005) or (A37Y_RS0124085 or A37Y_RS0122655 or A37Y_RS28010 or A37Y_RS0122020 or A37Y_RS0110225) or (A37Y_RS0122625 or A37Y_RS0109545) | -
Glycerol Transport via Channel | Glycerol [cytosol] <=> Glycerol [extracellular space] | several | - | A37Y_RS27605 | -
Glycyl-L-glutamine transport via ABC system | ATP [cytosol] + Glycyl-L-glutamine [extracellular space] + H2O [cytosol] => ADP [cytosol] + Glycyl-L-glutamine [cytosol] + H+ [cytosol] + phosphate [cytosol] | several | - | (A37Y_RS0109540 or A37Y_RS0110205 or A37Y_RS0122000 or A37Y_RS0115250) or A37Y_RS0109530 or (A37Y_RS0122005 or A37Y_RS0119650 or A37Y_RS0122620 or A37Y_RS0110210 or A37Y_RS0115255 or A37Y_RS0109535) or (A37Y_RS0110225 or A37Y_RS0124085 or A37Y_RS0122655 or A37Y_RS28010 or A37Y_RS0122020) or (A37Y_RS0109545 or A37Y_RS0122625) | -
Glycyl-L-glutamate transport via ABC system | ATP [cytosol] + Glycyl-L-glutamate [extracellular space] + H2O [cytosol] => ADP [cytosol] + Glycyl-L-glutamate [cytosol] + H+ [cytosol] + phosphate [cytosol] | several | - | (A37Y_RS0122000 or A37Y_RS0110205 or A37Y_RS0115250 or A37Y_RS0109540) or A37Y_RS0109530 or (A37Y_RS0122005 or A37Y_RS0122620 or A37Y_RS0119650 or A37Y_RS0110210 or A37Y_RS0109535 or A37Y_RS0115255) or (A37Y_RS0110225 or A37Y_RS0124085 or A37Y_RS0122655 or A37Y_RS28010 or A37Y_RS0122020) or (A37Y_RS0109545 or A37Y_RS0122625) | -
Transport of Glycylleucine by the Apical Pept1 Amino Acid Transporters | Glycylleucine [extracellular space] + H+ [extracellular space] => Glycylleucine [cytosol] + H+ [cytosol] | several | - | (A37Y_RS0122000 or A37Y_RS0115250 or A37Y_RS0110205 or A37Y_RS0109540) or A37Y_RS0109530 or (A37Y_RS0115255 or A37Y_RS0109535 or A37Y_RS0110210 or A37Y_RS0119650 or A37Y_RS0122620 or A37Y_RS0122005) or (A37Y_RS0110225 or A37Y_RS0122655 or A37Y_RS0124085 or A37Y_RS28010 or A37Y_RS0122020) or (A37Y_RS0122625 or A37Y_RS0109545) | -
Glycyl-L-methionine transport via ABC system | ATP [cytosol] + Glycyl-L-methionine [extracellular space] + H2O [cytosol] => ADP [cytosol] + Glycyl-L-methionine [cytosol] + H+ [cytosol] + phosphate [cytosol] | several | - | (A37Y_RS0122000 or A37Y_RS0115250 or A37Y_RS0110205 or A37Y_RS0109540) or A37Y_RS0109530 or (A37Y_RS0119650 or A37Y_RS0122620 or A37Y_RS0122005 or A37Y_RS0115255 or A37Y_RS0109535 or A37Y_RS0110210) or (A37Y_RS0110225 or A37Y_RS0122655 or A37Y_RS0124085 or A37Y_RS0122020 or A37Y_RS28010) or (A37Y_RS0122625 or A37Y_RS0109545) | -